Fatty acid biosynthesis in Nitrobacter winogradskyi (strain Nb-255 / ATCC 25391)
Subsystem of Path2Models BMID000000141943, a genome-scale metabolic model of Nitrobacter winogradskyi (strain Nb-255 / ATCC 25391). It holds 44 reactions and 20 genes.
The model assigns no subsystems; reactions are grouped by the KEGG pathway of their KEGG reaction, so a group may be only a fragment of its pathway. Arrows are two-way because the pipeline did not curate directions.

1. R07765, EC 1.3.1.93
   H(+) + NADH(2-) + (2E)-Octadecenoyl-[acp] <=> Octadecanoyl-[acyl-carrier protein] + NAD(+)  (intracellular)
   Genes: Nwi_0032

2. Hexadecanoyl-[acyl-carrier protein]:malonyl-CoA C-acyltransferase(decarboxylating, oxoacyl- and enoyl-reducing), EC 1.3.1.9, 2.3.1.86
   H(+) + NADH(2-) + trans-Hexadec-2-enoyl-[acp] <=> NAD(+) + palmitoyl-[acyl-carrier protein]  (intracellular)
   Genes: Nwi_0032

3. R07762, EC 2.3.1.179, 2.3.1.199, 2.3.1.41
   CO(2) + 3-Oxostearoyl-[acp] + holo-[acyl-carrier protein] <=> carboxyacetyl-[acyl-carrier protein] + palmitoyl-[acyl-carrier protein]  (intracellular)
   Genes: Nwi_1243 or Nwi_1244 or Nwi_1686 or Nwi_0033

4. Hexadecanoyl-[acyl-carrier protein:malonyl-CoA C-acyltransferase(decarboxylating, oxoacyl- and enoyl-reducing and thioester-hydrolysing), EC 1.3.1.10, 2.3.1.85
   H(+) + trans-Hexadec-2-enoyl-[acp] + NADPH <=> NADP(+) + palmitoyl-[acyl-carrier protein]  (intracellular)
   Genes: Nwi_0032

5. R07763, EC 1.1.1.100
   H(+) + 3-Oxostearoyl-[acp] + NADPH <=> 3-Hydroxyoctadecanoyl-[acp] + NADP(+)  (intracellular)
   Genes: Nwi_1688

6. R07764, EC 4.2.1.134
   H2O + (2E)-Octadecenoyl-[acp] <=> 3-Hydroxyoctadecanoyl-[acp]  (intracellular)
   Genes: Nwi_1245 or Nwi_1849

7. (3R)-3-Hydroxypalmitoyl-[acyl-carrier-protein]:NADP+ oxidoreductase, EC 1.1.1.100, 2.3.1.85, 2.3.1.86
   H(+) + 3-oxopalmitoyl-[acyl-carrier protein] + NADPH <=> (3R)-3-Hydroxypalmitoyl-[acyl-carrier protein] + NADP(+)  (intracellular)
   Genes: Nwi_1688

8. (3R)-3-Hydroxypalmitoyl-[acyl-carrier-protein] hydro-lyase, EC 2.3.1.85, 2.3.1.86, 4.2.1.59, 4.2.1.61
   H2O + trans-Hexadec-2-enoyl-[acp] <=> (3R)-3-Hydroxypalmitoyl-[acyl-carrier protein]  (intracellular)
   Genes: Nwi_0034 or Nwi_1245 or Nwi_1578 or Nwi_1849

9. (3R)-3-Hydroxytetradecanoyl-[acyl-carrier-protein]:NADP+ oxidoreductase, EC 1.1.1.100, 2.3.1.85, 2.3.1.86
   H(+) + 3-Oxotetradecanoyl-[acp] + NADPH <=> (3R)-3-Hydroxytetradecanoyl-[acyl-carrier protein] + NADP(+)  (intracellular)
   Genes: Nwi_1688

10. (3R)-3-Hydroxypalmitoyl-[acyl-carrier-protein] hydro-lyase, EC 2.3.1.85, 2.3.1.86, 4.2.1.59, 4.2.1.61
   H2O + trans-Tetradec-2-enoyl-[acp] <=> (3R)-3-Hydroxytetradecanoyl-[acyl-carrier protein]  (intracellular)
   Genes: Nwi_0034 or Nwi_1245 or Nwi_1578 or Nwi_1849

11. (3R)-3-Hydroxydodecanoyl-[acyl-carrier-protein]:NADP+ oxidoreductase, EC 1.1.1.100, 2.3.1.85, 2.3.1.86
   H(+) + 3-Oxododecanoyl-[acp] + NADPH <=> (R)-3-Hydroxydodecanoyl-[acp] + NADP(+)  (intracellular)
   Genes: Nwi_1688

12. (3R)-3-Hydroxybutanoyl-[acyl-carrier-protein] hydro-lyase, EC 2.3.1.85, 2.3.1.86, 4.2.1.58, 4.2.1.59, 4.2.1.60, 4.2.1.61
   H2O + trans-Dodec-2-enoyl-[acp] <=> (R)-3-Hydroxydodecanoyl-[acp]  (intracellular)
   Genes: Nwi_0034 or Nwi_1245 or Nwi_1578 or Nwi_1849

13. (3R)-3-Hydroxydecanoyl-[acyl-carrier-protein]:NADP+ oxidoreductase, EC 1.1.1.100, 2.3.1.85, 2.3.1.86
   H(+) + 3-Oxodecanoyl-[acp] + NADPH <=> (3R)-3-Hydroxydecanoyl-[acyl-carrier protein] + NADP(+)  (intracellular)
   Genes: Nwi_1688

14. (3R)-3-Hydroxybutanoyl-[acyl-carrier-protein] hydro-lyase, EC 2.3.1.85, 2.3.1.86, 4.2.1.58, 4.2.1.59, 4.2.1.60, 4.2.1.61
   H2O + trans-Dec-2-enoyl-[acp] <=> (3R)-3-Hydroxydecanoyl-[acyl-carrier protein]  (intracellular)
   Genes: Nwi_0034 or Nwi_1245 or Nwi_1578 or Nwi_1849

15. (3R)-3-Hydroxyoctanoyl-[acyl-carrier-protein]:NADP+ oxidoreductase, EC 1.1.1.100, 2.3.1.85, 2.3.1.86
   H(+) + 3-Oxooctanoyl-[acp] + NADPH <=> (3R)-3-Hydroxyoctanoyl-[acyl-carrier protein] + NADP(+)  (intracellular)
   Genes: Nwi_1688

16. (3R)-3-Hydroxybutanoyl-[acyl-carrier-protein] hydro-lyase, EC 2.3.1.85, 2.3.1.86, 4.2.1.58, 4.2.1.59, 4.2.1.61
   H2O + trans-Oct-2-enoyl-[acp] <=> (3R)-3-Hydroxyoctanoyl-[acyl-carrier protein]  (intracellular)
   Genes: Nwi_0034 or Nwi_1245 or Nwi_1578 or Nwi_1849

17. (3R)-3-Hydroxyhexanoyl-[acyl-carrier-protein]:NADP+ oxidoreductase, EC 1.1.1.100, 2.3.1.85, 2.3.1.86
   H(+) + 3-Oxohexanoyl-[acp] + NADPH <=> (R)-3-Hydroxyhexanoyl-[acp] + NADP(+)  (intracellular)
   Genes: Nwi_1688

18. (3R)-3-Hydroxybutanoyl-[acyl-carrier-protein] hydro-lyase, EC 2.3.1.85, 2.3.1.86, 4.2.1.58, 4.2.1.59
   H2O + trans-Hex-2-enoyl-[acp] <=> (R)-3-Hydroxyhexanoyl-[acp]  (intracellular)
   Genes: Nwi_0034 or Nwi_1245 or Nwi_1578 or Nwi_1849

19. (3R)-3-Hydroxybutanoyl-[acyl-carrier protein]:NADP+ oxidoreductase, EC 1.1.1.100, 2.3.1.85, 2.3.1.86
   H(+) + acetoacetyl-[acyl-carrier protein] + NADPH <=> NADP(+) + (3R)-3-Hydroxybutanoyl-[acyl-carrier protein]  (intracellular)
   Genes: Nwi_1688

20. (3R)-3-Hydroxybutanoyl-[acyl-carrier-protein] hydro-lyase, EC 4.2.1.58, 4.2.1.59
   H2O + But-2-enoyl-[acyl-carrier protein] <=> (3R)-3-Hydroxybutanoyl-[acyl-carrier protein]  (intracellular)
   Genes: Nwi_0034 or Nwi_1245 or Nwi_1578 or Nwi_1849

21. Tetradecanoyl-[acyl-carrier protein]:malonyl-CoA C-acyltransferase(decarboxylating, oxoacyl- and enoyl-reducing and thioester-hydrolysing), EC 1.3.1.10, 2.3.1.85
   H(+) + trans-Tetradec-2-enoyl-[acp] + NADPH <=> NADP(+) + myristoyl-[acyl-carrier protein]  (intracellular)
   Genes: Nwi_0032

22. Tetradecanoyl-[acyl-carrier protein]:malonyl-[acyl-carrier-protein] C-acyltransferase (decarboxylating), EC 2.3.1.179, 2.3.1.180, 2.3.1.41, 2.3.1.85, 2.3.1.86
   CO(2) + 3-oxopalmitoyl-[acyl-carrier protein] + holo-[acyl-carrier protein] <=> carboxyacetyl-[acyl-carrier protein] + myristoyl-[acyl-carrier protein]  (intracellular)
   Genes: Nwi_1243 or Nwi_1244 or Nwi_1686 or Nwi_0033

23. Acyl-[acyl-carrier-protein]:malonyl-[acyl-carrier-protein] C-acyltransferase (decarboxylating), EC 2.3.1.179, 2.3.1.180, 2.3.1.41, 2.3.1.85, 2.3.1.86
   acetyl-[acyl-carrier protein] + carboxyacetyl-[acyl-carrier protein] <=> acetoacetyl-[acyl-carrier protein] + CO(2) + holo-[acyl-carrier protein]  (intracellular)
   Genes: Nwi_1407 or Nwi_0033 or Nwi_1243 or Nwi_1244 or Nwi_1686

24. acetyl-CoA:[acyl-carrier-protein] S-acetyltransferase, EC 2.3.1.179, 2.3.1.180, 2.3.1.38, 2.3.1.41, 2.3.1.85, 2.3.1.86
   CoA + acetyl-[acyl-carrier protein] <=> acetyl-CoA(4-) + holo-[acyl-carrier protein]  (intracellular)
   Genes: Nwi_1407 or MetaCyc_GJEG_635_MONOMER or MetaCyc_GJEG_2343_MONOMER or MetaCyc_GJEG_2733_MONOMER

25. dodecanoyl-[acyl-carrier-protein]:malonyl-[acyl-carrier-protein] C-acyltransferase (decarboxylating), EC 2.3.1.179, 2.3.1.180, 2.3.1.41, 2.3.1.85, 2.3.1.86
   CO(2) + 3-Oxotetradecanoyl-[acp] + holo-[acyl-carrier protein] <=> carboxyacetyl-[acyl-carrier protein] + a dodecanoyl-[acp]  (intracellular)
   Genes: Nwi_1243 or Nwi_1244 or Nwi_1686 or Nwi_0033

26. Dodecanoyl-[acyl-carrier protein]:malonyl-CoA C-acyltransferase(decarboxylating, oxoacyl- and enoyl-reducing), EC 1.3.1.9, 2.3.1.86
   H(+) + NADH(2-) + trans-Dodec-2-enoyl-[acp] <=> a dodecanoyl-[acp] + NAD(+)  (intracellular)
   Genes: Nwi_0032

27. Dodecanoyl-[acyl-carrier protein]: malonyl-CoA C-acyltransferase(decarboxylating, oxoacyl- and enoyl-reducing and thioester-hydrolysing), EC 1.3.1.10, 2.3.1.85
   H(+) + trans-Dodec-2-enoyl-[acp] + NADPH <=> NADP(+) + a dodecanoyl-[acp]  (intracellular)
   Genes: Nwi_0032

28. Dodecanoyl-[acyl-carrier-protein] hydrolase, EC 3.1.2.14, 3.1.2.21
   H2O + a dodecanoyl-[acp] <=> H(+) + laurate + holo-[acyl-carrier protein]  (intracellular)

29. Decanoyl-[acyl-carrier protein]:malonyl-[acyl-carrier-protein] C-acyltransferase (decarboxylating), EC 2.3.1.179, 2.3.1.180, 2.3.1.41, 2.3.1.85, 2.3.1.86
   CO(2) + 3-Oxododecanoyl-[acp] + holo-[acyl-carrier protein] <=> decanoyl-[acyl-carrier protein] + carboxyacetyl-[acyl-carrier protein]  (intracellular)
   Genes: Nwi_1243 or Nwi_1244 or Nwi_1686 or Nwi_0033

30. Decanoyl-[acyl-carrier protein]:malonyl-CoA C-acyltransferase(decarboxylating, oxoacyl- and enoyl-reducing), EC 1.3.1.9, 2.3.1.86
   H(+) + NADH(2-) + trans-Dec-2-enoyl-[acp] <=> decanoyl-[acyl-carrier protein] + NAD(+)  (intracellular)
   Genes: Nwi_0032

31. Decanoyl-[acyl-carrier protein]:malonyl-CoA C-acyltransferase(decarboxylating, oxoacyl- and enoyl-reducing and thioester-hydrolysing), EC 1.3.1.10, 2.3.1.85
   H(+) + trans-Dec-2-enoyl-[acp] + NADPH <=> decanoyl-[acyl-carrier protein] + NADP(+)  (intracellular)
   Genes: Nwi_0032

32. Octanoyl-[acyl-carrier protein]:malonyl-CoA C-acyltransferase(decarboxylating, oxoacyl- and enoyl-reducing and thioester-hydrolysing), EC 1.3.1.10, 2.3.1.85
   H(+) + trans-Oct-2-enoyl-[acp] + NADPH <=> NADP(+) + octanoyl-[acyl-carrier protein]  (intracellular)
   Genes: Nwi_0032

33. Hexanoyl-[acyl-carrier protein]:oxoacyl- and enoyl-reducing and thioester-hydrolysing), EC 1.3.1.10, 2.3.1.85
   H(+) + trans-Hex-2-enoyl-[acp] + NADPH <=> Hexanoyl-[acp] + NADP(+)  (intracellular)
   Genes: Nwi_0032

34. hexanoyl-[acyl-carrier protein]:malonyl-[acyl-carrier-protein] C-acyltransferase (decarboxylating), EC 2.3.1.179, 2.3.1.180, 2.3.1.41, 2.3.1.85, 2.3.1.86
   CO(2) + 3-Oxooctanoyl-[acp] + holo-[acyl-carrier protein] <=> carboxyacetyl-[acyl-carrier protein] + Hexanoyl-[acp]  (intracellular)
   Genes: Nwi_1243 or Nwi_1244 or Nwi_1686 or Nwi_0033

35. Hexanoyl-[acyl-carrier protein]:malonyl-CoA C-acyltransferase(decarboxylating, oxoacyl- and enoyl-reducing), EC 1.3.1.9, 2.3.1.86
   H(+) + NADH(2-) + trans-Hex-2-enoyl-[acp] <=> Hexanoyl-[acp] + NAD(+)  (intracellular)
   Genes: Nwi_0032

36. Tetradecanoyl-[acyl-carrier protein]:malonyl-CoA C-acyltransferase(decarboxylating, oxoacyl- and enoyl-reducing), EC 1.3.1.9, 2.3.1.86
   H(+) + NADH(2-) + trans-Tetradec-2-enoyl-[acp] <=> myristoyl-[acyl-carrier protein] + NAD(+)  (intracellular)
   Genes: Nwi_0032

37. Octanoyl-[acyl-carrier protein]:malonyl-CoA C-acyltransferase(decarboxylating, oxoacyl- and enoyl-reducing), EC 1.3.1.9, 2.3.1.86
   H(+) + NADH(2-) + trans-Oct-2-enoyl-[acp] <=> NAD(+) + octanoyl-[acyl-carrier protein]  (intracellular)
   Genes: Nwi_0032

38. Butyryl-[acyl-carrier protein]:malonyl-CoA C-acyltransferase(decarboxylating, oxoacyl- and enoyl-reducing), EC 1.3.1.9, 2.3.1.86
   H(+) + NADH(2-) + But-2-enoyl-[acyl-carrier protein] <=> Butyryl-[acp] + NAD(+)  (intracellular)
   Genes: Nwi_0032

39. butyryl-[acyl-carrier protein]:malonyl-[acyl-carrier-protein] C-acyltransferase (decarboxylating), EC 2.3.1.179, 2.3.1.180, 2.3.1.41, 2.3.1.85, 2.3.1.86
   CO(2) + 3-Oxohexanoyl-[acp] + holo-[acyl-carrier protein] <=> carboxyacetyl-[acyl-carrier protein] + Butyryl-[acp]  (intracellular)
   Genes: Nwi_1243 or Nwi_1244 or Nwi_1686 or Nwi_0033

40. Butyryl-[acyl-carrier protein]:malonyl-CoA C-acyltransferase(decarboxylating, oxoacyl- and enoyl-reducing and thioester-hydrolysing), EC 1.3.1.10
   H(+) + But-2-enoyl-[acyl-carrier protein] + NADPH <=> Butyryl-[acp] + NADP(+)  (intracellular)
   Genes: Nwi_0032

41. Octanoyl-[acyl-carrier protein]:malonyl-[acyl-carrier-protein] C-acyltransferase (decarboxylating), EC 2.3.1.179, 2.3.1.180, 2.3.1.41, 2.3.1.85, 2.3.1.86
   CO(2) + 3-Oxodecanoyl-[acp] + holo-[acyl-carrier protein] <=> carboxyacetyl-[acyl-carrier protein] + octanoyl-[acyl-carrier protein]  (intracellular)
   Genes: Nwi_1243 or Nwi_1244 or Nwi_1686 or Nwi_0033

42. Malonyl-CoA:[acyl-carrier-protein] S-malonyltransferase, EC 2.3.1.0, 2.3.1.39, 2.3.1.85, 2.3.1.86
   CoA + carboxyacetyl-[acyl-carrier protein] <=> malonyl-CoA(5-) + holo-[acyl-carrier protein]  (intracellular)
   Genes: Nwi_1690

43. Acetyl-CoA:carbon-dioxide ligase (ADP-forming), EC 6.4.1.2
   H(+) + malonyl-CoA(5-) + ADP + phosphate <=> acetyl-CoA(4-) + ATP + bicarbonate  (intracellular)
   Genes: Nwi_0053 or Nwi_0392 or Nwi_1752 or Nwi_1753

44. Palmitate:CoA ligase (AMP-forming), EC 6.2.1.12, 6.2.1.3
   diphosphate(3-) + AMP + palmitoyl-CoA <=> palmitate + CoA + ATP  (intracellular)
   Genes: Nwi_2684

Genes: Nwi_0032, Nwi_1245, Nwi_1849, Nwi_1243, Nwi_1244, Nwi_1686, Nwi_0033, Nwi_1688, Nwi_1407, MetaCyc_GJEG_635_MONOMER, MetaCyc_GJEG_2343_MONOMER, MetaCyc_GJEG_2733_MONOMER, Nwi_0034, Nwi_1578, Nwi_1690, Nwi_2684, Nwi_0053, Nwi_0392, Nwi_1752, Nwi_1753